Biosynthesis of secondary metabolites - Dickeya parazeae (part 3 of 3)
KEGG pathway ddc01110
Organism: Dickeya parazeae (Prokaryotes > Bacteria > Enterobacteria > Dickeya)
Genes are placed on KEGG's reference pathway by orthology. The organism may not use every step.

Further reactions
  N-Acetyl-L-glutamate 5-semialdehyde <=> N-Acetyl-L-glutamate 5-phosphate. N-Acetyl-L-glutamate 5-semialdehyde + Orthophosphate + NADP+ <=> N-Acetyl-L-glutamate 5-phosphate + NADPH + H+ (R03443, EC 1.2.1.38). Catalysed by N-acetyl-gamma-glutamyl-phosphate reductase: Dd586_0184.
  L-Ornithine <=> Putrescine. L-Ornithine <=> Putrescine + CO2 (R00670, EC 4.1.1.17). Catalysed by ornithine decarboxylase: Dd586_0882.
  S-Adenosylmethioninamine + Putrescine <=> Spermidine. S-Adenosylmethioninamine + Putrescine <=> 5'-Methylthioadenosine + Spermidine (R01920, EC 2.5.1.16). Catalysed by spermidine synthase: Dd586_3154.
  sn-Glycerol 3-phosphate <=> Glycerone phosphate. sn-Glycerol 3-phosphate + NAD+ <=> Glycerone phosphate + NADH + H+ (R00842, EC 1.1.1.94). Catalysed by glycerol-3-phosphate dehydrogenase (NAD(P)+): Dd586_0171.
  sn-Glycerol 3-phosphate <=> Glycerone phosphate. sn-Glycerol 3-phosphate + NADP+ <=> Glycerone phosphate + NADPH + H+ (R00844, EC 1.1.1.94). Catalysed by glycerol-3-phosphate dehydrogenase (NAD(P)+): Dd586_0171.
  sn-Glycerol 3-phosphate <=> Glycerone phosphate. sn-Glycerol 3-phosphate + FAD <=> Glycerone phosphate + FADH2 (R00848, EC 1.1.5.3). Catalysed by glycerol-3-phosphate dehydrogenase: Dd586_3836, Dd586_3855; glycerol-3-phosphate dehydrogenase subunit B: Dd586_3854; glycerol-3-phosphate dehydrogenase subunit C: Dd586_3853.
  sn-Glycerol 3-phosphate <=> 1-Acyl-sn-glycerol 3-phosphate. sn-Glycerol 3-phosphate + Acyl-CoA <=> 1-Acyl-sn-glycerol 3-phosphate + CoA (R00851, EC 2.3.1.15). Catalysed by glycerol-3-phosphate O-acyltransferase: Dd586_0539.
  sn-Glycerol 3-phosphate <=> 1-Acyl-sn-glycerol 3-phosphate. Acyl phosphate + sn-Glycerol 3-phosphate <=> 1-Acyl-sn-glycerol 3-phosphate + Orthophosphate (R12241, EC 2.3.1.275). Catalysed by acyl phosphate:glycerol-3-phosphate acyltransferase: Dd586_3350.
  D-Ribulose 5-phosphate <=> D-Xylulose 5-phosphate (R01529, EC 5.1.3.1). Catalysed by ribulose-phosphate 3-epimerase: Dd586_3797.
  2-Polyprenyl-6-methoxyphenol <=> 2-Polyprenyl-6-methoxy-1,4-benzoquinone. 2-Polyprenyl-6-methoxyphenol + Oxygen <=> 2-Polyprenyl-6-methoxy-1,4-benzoquinone + H2O (R08773, EC 1.14.13.-). Catalysed by 2-octaprenyl-6-methoxyphenol hydroxylase: Dd586_0480.
  2-Polyprenyl-6-methoxy-1,4-benzoquinone <=> 2-Polyprenyl-3-methyl-6-methoxy-1,4-benzoquinone. 2-Polyprenyl-6-methoxy-1,4-benzoquinone + S-Adenosyl-L-methionine <=> 2-Polyprenyl-3-methyl-6-methoxy-1,4-benzoquinone + S-Adenosyl-L-homocysteine (R08774). Catalysed by demethylmenaquinone methyltransferase / 2-methoxy-6-polyprenyl-1,4-benzoquinol methylase: Dd586_0188.
  2-Polyprenyl-3-methyl-6-methoxy-1,4-benzoquinone <=> 2-Polyprenyl-3-methyl-5-hydroxy-6-methoxy-1,4-benzoquinone. 2-Polyprenyl-3-methyl-6-methoxy-1,4-benzoquinone + Reduced acceptor + Oxygen <=> 2-Polyprenyl-3-methyl-5-hydroxy-6-methoxy-1,4-benzoquinone + Acceptor + H2O (R08775, EC 1.14.13.-). Catalysed by 3-demethoxyubiquinol 3-hydroxylase: Dd586_1154.
  D-Fructose 6-phosphate <=> D-Fructose 1,6-bisphosphate. ATP + D-Fructose 6-phosphate <=> ADP + D-Fructose 1,6-bisphosphate (R00756, EC 2.7.1.11). Catalysed by 6-phosphofructokinase 1: Dd586_3987.
  D-Fructose 1,6-bisphosphate <=> Glycerone phosphate + D-Glyceraldehyde 3-phosphate (R01068, EC 4.1.2.13). Catalysed by fructose-bisphosphate aldolase, class II: Dd586_3622.
  D-Glyceraldehyde 3-phosphate <=> Glycerone phosphate (R01015, EC 5.3.1.1). Catalysed by triosephosphate isomerase (TIM): Dd586_3950.
  D-Glyceraldehyde 3-phosphate <=> 3-Phospho-D-glyceroyl phosphate. D-Glyceraldehyde 3-phosphate + Orthophosphate + NAD+ <=> 3-Phospho-D-glyceroyl phosphate + NADH + H+ (R01061, EC 1.2.1.12). Catalysed by glyceraldehyde 3-phosphate dehydrogenase (phosphorylating): Dd586_2162.
  D-Glyceraldehyde 3-phosphate + D-Fructose 6-phosphate <=> D-Erythrose 4-phosphate + D-Xylulose 5-phosphate. D-Fructose 6-phosphate + D-Glyceraldehyde 3-phosphate <=> D-Erythrose 4-phosphate + D-Xylulose 5-phosphate (R01067, EC 2.2.1.1). Catalysed by transketolase: Dd586_0437, Dd586_0438, Dd586_3625.
  D-Glyceraldehyde 3-phosphate + Sedoheptulose 7-phosphate <=> D-Xylulose 5-phosphate + D-Ribose 5-phosphate. Sedoheptulose 7-phosphate + D-Glyceraldehyde 3-phosphate <=> D-Ribose 5-phosphate + D-Xylulose 5-phosphate (R01641, EC 2.2.1.1). Catalysed by transketolase: Dd586_0437, Dd586_0438, Dd586_3625.
  D-Ribose 5-phosphate <=> 5-Phospho-alpha-D-ribose 1-diphosphate. ATP + D-Ribose 5-phosphate <=> AMP + 5-Phospho-alpha-D-ribose 1-diphosphate (R01049, EC 2.7.6.1). Catalysed by ribose-phosphate pyrophosphokinase: Dd586_2017.
  D-Ribose 5-phosphate <=> D-Ribulose 5-phosphate (R01056, EC 5.3.1.6). Catalysed by ribose 5-phosphate isomerase A: Dd586_3617.
  D-Glyceraldehyde 3-phosphate + Sedoheptulose 7-phosphate <=> D-Erythrose 4-phosphate + D-Fructose 6-phosphate. Sedoheptulose 7-phosphate + D-Glyceraldehyde 3-phosphate <=> D-Erythrose 4-phosphate + D-Fructose 6-phosphate (R08575, EC 2.2.1.2). Catalysed by transaldolase: Dd586_0778, Dd586_3599.
  D-Fructose 6-phosphate <=> D-Fructose 1,6-bisphosphate. D-Fructose 1,6-bisphosphate + H2O <=> D-Fructose 6-phosphate + Orthophosphate (R00762, EC 3.1.3.11). Catalysed by fructose-1,6-bisphosphatase II: Dd586_3946; fructose-1,6-bisphosphatase I: Dd586_3636.
  L-2-Aminoadipate <=> 2-Oxoadipate. L-2-Aminoadipate + 2-Oxoglutarate <=> 2-Oxoadipate + L-Glutamate (R01939, EC 2.6.1.39). Catalysed by 2-aminoadipate transaminase: Dd586_4033.
  2-Oxoadipate <=> Glutaryl-CoA. 2-Oxoadipate + CoA + NAD+ <=> Glutaryl-CoA + CO2 + NADH + H+ (R01933, EC 1.2.1.-). Catalysed by dihydrolipoyl dehydrogenase: Dd586_3506; 2-oxoglutarate dehydrogenase E2 component (dihydrolipoamide succinyltransferase): Dd586_1188.
  Indole <=> L-Tryptophan. L-Serine + Indole <=> L-Tryptophan + H2O (R00674, EC 4.2.1.20). Catalysed by tryptophan synthase alpha chain: Dd586_2124; tryptophan synthase beta chain: Dd586_2123.
  S-Adenosyl-L-methionine <=> S-Adenosylmethioninamine. S-Adenosyl-L-methionine + H+ <=> S-Adenosylmethioninamine + CO2 (R00178, EC 4.1.1.50). Catalysed by S-adenosylmethionine decarboxylase: Dd586_3155.
  Shikimate <=> 3-Dehydroshikimate. Shikimate + NAD+ <=> 3-Dehydroshikimate + NADH + H+ (R06847, EC 1.1.1.282). Catalysed by quinate/shikimate dehydrogenase: Dd586_0792.
  Urea <=> Urea-1-carboxylate. ATP + Urea + HCO3- <=> ADP + Orthophosphate + Urea-1-carboxylate (R00774, EC 6.3.4.6). Catalysed by urea/guanidine carboxylase: Dd586_0054.
  Urea-1-carboxylate <=> CO2. Urea-1-carboxylate + H2O <=> 2 CO2 + 2 Ammonia (R00005, EC 3.5.1.54). Catalysed by allophanate hydrolase: Dd586_3278.
  L-Arginine <=> L-Citrulline. L-Arginine + H2O <=> L-Citrulline + Ammonia (R00552, EC 3.5.3.6). Catalysed by arginine deiminase: Dd586_0388.
  L-Arginine <=> Agmatine. L-Arginine <=> Agmatine + CO2 (R00566, EC 4.1.1.19). Catalysed by arginine decarboxylase: Dd586_3627.
  Agmatine <=> N-Carbamoylputrescine. Agmatine + H2O <=> N-Carbamoylputrescine + Ammonia (R01416, EC 3.5.3.12). Catalysed by agmatine deiminase: Dd586_3985.
  Prephenate <=> 3-(4-Hydroxyphenyl)pyruvate. Prephenate + NAD+ <=> 3-(4-Hydroxyphenyl)pyruvate + CO2 + NADH + H+ (R01728, EC 1.3.1.12). Catalysed by chorismate mutase / prephenate dehydrogenase: Dd586_3169.
  Isocitrate <=> Oxalosuccinate. Isocitrate + NADP+ <=> Oxalosuccinate + NADPH + H+ (R01899, EC 1.1.1.42). Catalysed by isocitrate dehydrogenase: Dd586_1934.
  Oxalosuccinate <=> 2-Oxoglutarate. Oxalosuccinate <=> 2-Oxoglutarate + CO2 (R00268, EC 1.1.1.42). Catalysed by isocitrate dehydrogenase: Dd586_1934.
  (S)-Malate <=> Oxaloacetate. (S)-Malate + Quinone <=> Oxaloacetate + Hydroquinone (R00361, EC 1.1.5.4). Catalysed by malate dehydrogenase (quinone): Dd586_2803.
  (S)-Malate <=> Fumarate. (S)-Malate <=> Fumarate + H2O (R01082, EC 4.2.1.2). Catalysed by fumarate hydratase, class I: Dd586_0828; fumarate hydratase, class II: Dd586_2084.
  D-Glucose 1-phosphate <=> alpha-D-Glucose 6-phosphate (R00959, EC 5.4.2.2). Catalysed by phosphoglucomutase: Dd586_1168.
  alpha-D-Glucose 6-phosphate <=> beta-D-Glucose 6-phosphate (R02739, EC 5.1.3.15, 5.3.1.9). Catalysed by glucose-6-phosphate 1-epimerase: Dd586_2163; glucose-6-phosphate isomerase: Dd586_3686.
  beta-D-Glucose 6-phosphate <=> D-Glucono-1,5-lactone 6-phosphate. beta-D-Glucose 6-phosphate + NADP+ <=> D-Glucono-1,5-lactone 6-phosphate + NADPH + H+ (R02736, EC 1.1.1.363, 1.1.1.49). Catalysed by glucose-6-phosphate 1-dehydrogenase: Dd586_2187.
  D-Glucono-1,5-lactone 6-phosphate <=> 6-Phospho-D-gluconate. D-Glucono-1,5-lactone 6-phosphate + H2O <=> 6-Phospho-D-gluconate (R02035, EC 3.1.1.31). Catalysed by 6-phosphogluconolactonase: Dd586_1224.
  6-Phospho-D-gluconate <=> D-Ribulose 5-phosphate. 6-Phospho-D-gluconate + NADP+ <=> D-Ribulose 5-phosphate + CO2 + NADPH + H+ (R01528, EC 1.1.1.44). Catalysed by 6-phosphogluconate dehydrogenase: Dd586_1255.
  6-Phospho-D-gluconate <=> D-Ribulose 5-phosphate. 6-Phospho-D-gluconate + NAD+ <=> D-Ribulose 5-phosphate + CO2 + NADH + H+ (R10221, EC 1.1.1.343). Catalysed by 6-phosphogluconate dehydrogenase: Dd586_1255.
  beta-D-Glucose 6-phosphate <=> D-Glucono-1,5-lactone 6-phosphate. beta-D-Glucose 6-phosphate + NAD+ <=> D-Glucono-1,5-lactone 6-phosphate + NADH + H+ (R10907, EC 1.1.1.363). Catalysed by glucose-6-phosphate 1-dehydrogenase: Dd586_2187.
  alpha-D-Glucose 6-phosphate <=> beta-D-Fructose 6-phosphate (R02740, EC 5.3.1.9). Catalysed by glucose-6-phosphate isomerase: Dd586_3686.
  alpha-D-Glucose 6-phosphate <=> D-Fructose 6-phosphate (R13199, EC 5.3.1.9). Catalysed by glucose-6-phosphate isomerase: Dd586_3686.
  D-Glucose 1-phosphate <=> D-Glucose 6-phosphate (R08639, EC 5.4.2.2). Catalysed by phosphoglucomutase: Dd586_1168.
  D-Glucose 6-phosphate <=> D-Glucose. ATP + D-Glucose <=> ADP + D-Glucose 6-phosphate (R00299, EC 2.7.1.2). Catalysed by glucokinase: Dd586_0029.
  D-Gluconic acid <=> 6-Phospho-D-gluconate. ATP + D-Gluconic acid <=> ADP + 6-Phospho-D-gluconate (R01737, EC 2.7.1.12). Catalysed by gluconokinase: Dd586_3849.
  D-Glucose 6-phosphate <=> D-Fructose 6-phosphate (R00771, EC 5.3.1.9). Catalysed by glucose-6-phosphate isomerase: Dd586_3686.
  1D-myo-Inositol 3-phosphate <=> myo-Inositol. 1D-myo-Inositol 3-phosphate + H2O <=> myo-Inositol + Orthophosphate (R01187, EC 3.1.3.25). Catalysed by myo-inositol-1(or 4)-monophosphatase: Dd586_2044, Dd586_3073.
  myo-Inositol <=> 2,4,6/3,5-Pentahydroxycyclohexanone. myo-Inositol + NAD+ <=> 2,4,6/3,5-Pentahydroxycyclohexanone + NADH + H+ (R01183, EC 1.1.1.18). Catalysed by myo-inositol 2-dehydrogenase / D-chiro-inositol 1-dehydrogenase: Dd586_0708.
  Starch <=> D-Glucose 1-phosphate. Starch + Orthophosphate <=> Amylose + D-Glucose 1-phosphate (R02111, EC 2.4.1.1). Catalysed by glycogen phosphorylase: Dd586_3828, Dd586_3837; 4-alpha-glucanotransferase: Dd586_3827.
  L-Homoserine <=> O-Succinyl-L-homoserine. Succinyl-CoA + L-Homoserine <=> CoA + O-Succinyl-L-homoserine (R01777, EC 2.3.1.46). Catalysed by homoserine O-acetyltransferase/O-succinyltransferase: Dd586_0382; homoserine O-succinyltransferase/O-acetyltransferase: Dd586_3695.
  O-Succinyl-L-homoserine <=> Succinate + L-Cystathionine. O-Succinyl-L-homoserine + L-Cysteine <=> L-Cystathionine + Succinate (R03260, EC 2.5.1.48). Catalysed by cystathionine gamma-synthase: Dd586_3933.
  Succinate <=> Fumarate. Succinate + NAD+ <=> Fumarate + NADH + H+ (R00402, EC 1.3.1.6). Catalysed by fumarate reductase (NADH): Dd586_0570.
  Succinate <=> Succinyl-CoA. ATP + Succinate + CoA <=> ADP + Orthophosphate + Succinyl-CoA (R00405, EC 6.2.1.5). Catalysed by succinyl-CoA synthetase alpha subunit: Dd586_1190; succinyl-CoA synthetase beta subunit: Dd586_1189.
  Succinate <=> Fumarate. Quinone + Succinate <=> Hydroquinone + Fumarate (R02164, EC 1.3.5.1). Catalysed by succinate dehydrogenase flavoprotein subunit: Dd586_1185; succinate dehydrogenase iron-sulfur subunit: Dd586_1186; succinate dehydrogenase cytochrome b subunit: Dd586_1183; succinate dehydrogenase membrane anchor subunit: Dd586_1184; succinate dehydrogenase flavoprotein subunit: Dd586_3677; succinate dehydrogenase iron-sulfur subunit: Dd586_3678; succinate dehydrogenase subunit C: Dd586_3679; succinate dehydrogenase subunit D: Dd586_3680.
  L-Threonine <=> 2-Oxobutanoate. L-Threonine <=> 2-Oxobutanoate + Ammonia (R00996, EC 4.3.1.19). Catalysed by threonine dehydratase: Dd586_3914.
  Penicillin <=> 6-Aminopenicillanate. Penicillin + H2O <=> Carboxylate + 6-Aminopenicillanate (R02170, EC 3.5.1.11). Catalysed by penicillin G amidase: Dd586_1728.
  Fe-coproporphyrin III <=> Coproporphyrin III. Fe-coproporphyrin III + 2 H+ <=> Coproporphyrin III + Fe2+ (R11329, EC 4.99.1.9). Catalysed by protoporphyrin/coproporphyrin ferrochelatase: Dd586_1066.
  Aminofructose 6-phosphate <=> Iminoerythrose 4-phosphate. Aminofructose 6-phosphate + D-Ribose 5-phosphate <=> Iminoerythrose 4-phosphate + Sedoheptulose 7-phosphate (R06590, EC 2.2.1.1). Catalysed by transketolase: Dd586_0437, Dd586_0438, Dd586_3625.
  AMP <=> ADP. ATP + AMP <=> 2 ADP (R00127, EC 2.7.4.3). Catalysed by adenylate kinase: Dd586_1065.
  IMP <=> 1-(5'-Phosphoribosyl)-5-formamido-4-imidazolecarboxamide. IMP + H2O <=> 1-(5'-Phosphoribosyl)-5-formamido-4-imidazolecarboxamide (R01127, EC 3.5.4.10). Catalysed by phosphoribosylaminoimidazolecarboxamide formyltransferase / IMP cyclohydrolase: Dd586_0239.
  IMP <=> Xanthosine 5'-phosphate. IMP + NAD+ + H2O <=> Xanthosine 5'-phosphate + NADH + H+ (R01130, EC 1.1.1.205). Catalysed by IMP dehydrogenase: Dd586_3047.
  Xanthosine 5'-phosphate <=> Xanthine. Xanthosine 5'-phosphate + Diphosphate <=> Xanthine + 5-Phospho-alpha-D-ribose 1-diphosphate (R02142, EC 2.4.2.22, 2.4.2.8). Catalysed by hypoxanthine phosphoribosyltransferase: Dd586_3148; xanthine phosphoribosyltransferase: Dd586_3246.
  Xanthosine 5'-phosphate <=> Xanthosine. Xanthosine 5'-phosphate + H2O <=> Xanthosine + Orthophosphate (R02719, EC 3.1.3.5). Catalysed by 5'-nucleotidase / UDP-sugar diphosphatase: Dd586_1068.
  Xanthosine <=> Xanthine. Xanthosine + Orthophosphate <=> Xanthine + alpha-D-Ribose 1-phosphate (R02297, EC 2.4.2.1). Catalysed by purine-nucleoside phosphorylase: Dd586_0616; purine/pyrimidine-nucleoside phosphorylase: Dd586_0984.
  L-Asparagine <=> L-Aspartate. L-Asparagine + H2O <=> L-Aspartate + Ammonia (R00485, EC 3.5.1.1). Catalysed by L-asparaginase: Dd586_0982, Dd586_2158; L-asparaginase / beta-aspartyl-peptidase: Dd586_0133.
  Sulfate <=> Adenylyl sulfate. ATP + Sulfate <=> Diphosphate + Adenylyl sulfate (R00529, EC 2.7.7.4). Catalysed by sulfate adenylyltransferase subunit 1: Dd586_3311; sulfate adenylyltransferase subunit 2: Dd586_3312.
  L-Asparagine <=> L-Aspartate. ATP + L-Aspartate + L-Glutamine + H2O <=> AMP + Diphosphate + L-Asparagine + L-Glutamate (R00578, EC 6.3.5.4). Catalysed by asparagine synthase (glutamine-hydrolysing): Dd586_1156.
  N-Acetylornithine <=> L-Ornithine. N-Acetylornithine + H2O <=> Acetate + L-Ornithine (R00669, EC 3.5.1.16). Catalysed by acetylornithine deacetylase: Dd586_0183, Dd586_3215.
  Ethanol <=> Acetaldehyde. Ethanol + NADP+ <=> Acetaldehyde + NADPH + H+ (R00746, EC 1.1.1.2). Catalysed by alcohol dehydrogenase (NADP+): Dd586_2688, Dd586_2859, Dd586_3425.
  Ethanol <=> Acetaldehyde. Ethanol + NAD+ <=> Acetaldehyde + NADH + H+ (R00754, EC 1.1.1.1). Catalysed by S-(hydroxymethyl)glutathione dehydrogenase / alcohol dehydrogenase: Dd586_2347; acetaldehyde dehydrogenase / alcohol dehydrogenase: Dd586_2144; alcohol dehydrogenase: Dd586_1822.
  5-Phosphoribosylamine <=> 5-Phospho-alpha-D-ribose 1-diphosphate. 5-Phosphoribosylamine + Diphosphate + L-Glutamate <=> L-Glutamine + 5-Phospho-alpha-D-ribose 1-diphosphate + H2O (R01072, EC 2.4.2.14). Catalysed by amidophosphoribosyltransferase: Dd586_2767.
  L-Leucine <=> 4-Methyl-2-oxopentanoate. L-Leucine + 2-Oxoglutarate <=> 4-Methyl-2-oxopentanoate + L-Glutamate (R01090, EC 2.6.1.42). Catalysed by branched-chain amino acid aminotransferase: Dd586_1866, Dd586_3916.
  Butanoyl-CoA <=> Crotonoyl-CoA. Butanoyl-CoA + FAD <=> FADH2 + Crotonoyl-CoA (R01175, EC 1.3.8.7). Catalysed by acyl-CoA dehydrogenase: Dd586_0099.
  Phenyllactate <=> Phenylpyruvate. Phenyllactate + NAD+ <=> Phenylpyruvate + NADH + H+ (R01370, EC 1.1.1.237). Catalysed by hydroxycarboxylate dehydrogenase B: Dd586_1595.
  Phenyllactate <=> Phenylpyruvate. Phenyllactate + NADP+ <=> Phenylpyruvate + NADPH + H+ (R01371, EC 1.1.1.237). Catalysed by hydroxycarboxylate dehydrogenase B: Dd586_1595.
  alpha-D-Glucose <=> beta-D-Glucose (R01602, EC 5.1.3.3). Catalysed by aldose 1-epimerase: Dd586_1213.
  beta-D-Glucose <=> beta-D-Glucose 6-phosphate. ATP + beta-D-Glucose <=> ADP + beta-D-Glucose 6-phosphate (R01600, EC 2.7.1.2). Catalysed by glucokinase: Dd586_0029.
  Apo-[acyl-carrier protein] <=> Acyl-carrier protein. CoA + Apo-[acyl-carrier protein] <=> Adenosine 3',5'-bisphosphate + Acyl-carrier protein (R01625, EC 2.7.8.7). Catalysed by holo-[acyl-carrier protein] synthase: Dd586_3102; enterobactin synthetase component D / holo-[acyl-carrier protein] synthase: Dd586_0495.
  alpha-D-Glucose <=> alpha-D-Glucose 6-phosphate. ATP + alpha-D-Glucose <=> ADP + alpha-D-Glucose 6-phosphate (R01786, EC 2.7.1.2). Catalysed by glucokinase: Dd586_0029.
  (S)-3-Hydroxybutanoyl-CoA <=> Acetoacetyl-CoA. (S)-3-Hydroxybutanoyl-CoA + NAD+ <=> Acetoacetyl-CoA + NADH + H+ (R01975, EC 1.1.1.35). Catalysed by 3-hydroxyacyl-CoA dehydrogenase / enoyl-CoA hydratase / 3-hydroxybutyryl-CoA epimerase: Dd586_2799; 3-hydroxyacyl-CoA dehydrogenase / enoyl-CoA hydratase / 3-hydroxybutyryl-CoA epimerase / enoyl-CoA isomerase: Dd586_0200.
  N-Acetylornithine <=> N-Acetyl-L-glutamate 5-semialdehyde. N-Acetylornithine + 2-Oxoglutarate <=> N-Acetyl-L-glutamate 5-semialdehyde + L-Glutamate (R02283, EC 2.6.1.11). Catalysed by acetylornithine/N-succinyldiaminopimelate aminotransferase: Dd586_3767.
  Prunasin <=> Mandelonitrile. Prunasin + H2O <=> Mandelonitrile + D-Glucose (R02558, EC 3.2.1.21). Catalysed by beta-glucosidase: Dd586_2443, Dd586_2493.
  (R,R)-Butane-2,3-diol <=> (R)-Acetoin. (R,R)-Butane-2,3-diol + NAD+ <=> (R)-Acetoin + NADH + H+ (R02946, EC 1.1.1.4). Catalysed by meso-butanediol dehydrogenase / (S,S)-butanediol dehydrogenase / diacetyl reductase: Dd586_0445, Dd586_3192.
  Prunasin <=> Amygdalin. Prunasin + D-Glucose <=> Amygdalin + H2O (R02985, EC 3.2.1.21). Catalysed by beta-glucosidase: Dd586_2443, Dd586_2493.
  (S)-3-Hydroxybutanoyl-CoA <=> Crotonoyl-CoA. (S)-3-Hydroxybutanoyl-CoA <=> Crotonoyl-CoA + H2O (R03026, EC 4.2.1.17). Catalysed by 3-hydroxyacyl-CoA dehydrogenase / enoyl-CoA hydratase / 3-hydroxybutyryl-CoA epimerase: Dd586_2799; 3-hydroxyacyl-CoA dehydrogenase / enoyl-CoA hydratase / 3-hydroxybutyryl-CoA epimerase / enoyl-CoA isomerase: Dd586_0200.
  (S)-2-Methylbutanoyl-CoA <=> 2-Methylbut-2-enoyl-CoA. (S)-2-Methylbutanoyl-CoA + Acceptor <=> 2-Methylbut-2-enoyl-CoA + Reduced acceptor (R03172, EC 1.3.8.7). Catalysed by acyl-CoA dehydrogenase: Dd586_0099.
  (R)-3-(4-Hydroxyphenyl)lactate <=> 3-(4-Hydroxyphenyl)pyruvate. (R)-3-(4-Hydroxyphenyl)lactate + NAD+ <=> 3-(4-Hydroxyphenyl)pyruvate + NADH + H+ (R03337, EC 1.1.1.237). Catalysed by hydroxycarboxylate dehydrogenase B: Dd586_1595.
  (R)-3-(4-Hydroxyphenyl)lactate <=> 3-(4-Hydroxyphenyl)pyruvate. (R)-3-(4-Hydroxyphenyl)lactate + NADP+ <=> 3-(4-Hydroxyphenyl)pyruvate + NADPH + H+ (R03339, EC 1.1.1.237). Catalysed by hydroxycarboxylate dehydrogenase B: Dd586_1595.
  (S,S)-Butane-2,3-diol <=> (S)-Acetoin. (S,S)-Butane-2,3-diol + NAD+ <=> (S)-Acetoin + NADH + H+ (R03707, EC 1.1.1.76). Catalysed by meso-butanediol dehydrogenase / (S,S)-butanediol dehydrogenase / diacetyl reductase: Dd586_0445, Dd586_3192.
  5-Phosphoribosylamine <=> 5'-Phosphoribosylglycinamide. ATP + 5-Phosphoribosylamine + Glycine <=> ADP + Orthophosphate + 5'-Phosphoribosylglycinamide (R04144, EC 6.3.4.13). Catalysed by phosphoribosylamine---glycine ligase: Dd586_0238.
  5'-Phosphoribosylglycinamide <=> 5'-Phosphoribosyl-N-formylglycinamide. 10-Formyltetrahydrofolate + 5'-Phosphoribosylglycinamide <=> Tetrahydrofolate + 5'-Phosphoribosyl-N-formylglycinamide (R04325, EC 2.1.2.2). Catalysed by phosphoribosylglycinamide formyltransferase 1: Dd586_1107.
  5'-Phosphoribosyl-N-formylglycinamide <=> 2-(Formamido)-N1-(5'-phosphoribosyl)acetamidine. ATP + 5'-Phosphoribosyl-N-formylglycinamide + L-Glutamine + H2O <=> ADP + Orthophosphate + 2-(Formamido)-N1-(5'-phosphoribosyl)acetamidine + L-Glutamate (R04463, EC 6.3.5.3). Catalysed by phosphoribosylformylglycinamidine synthase: Dd586_3092.
  2-(Formamido)-N1-(5'-phosphoribosyl)acetamidine <=> Aminoimidazole ribotide. ATP + 2-(Formamido)-N1-(5'-phosphoribosyl)acetamidine <=> ADP + Orthophosphate + Aminoimidazole ribotide (R04208, EC 6.3.3.1). Catalysed by phosphoribosylformylglycinamidine cyclo-ligase: Dd586_1108.
  Aminoimidazole ribotide <=> 5-Carboxyamino-1-(5-phospho-D-ribosyl)imidazole. ATP + Aminoimidazole ribotide + HCO3- <=> ADP + Orthophosphate + 5-Carboxyamino-1-(5-phospho-D-ribosyl)imidazole (R07404, EC 6.3.4.18). Catalysed by 5-(carboxyamino)imidazole ribonucleotide synthase: Dd586_2971.
  5-Carboxyamino-1-(5-phospho-D-ribosyl)imidazole <=> 1-(5-Phospho-D-ribosyl)-5-amino-4-imidazolecarboxylate (R07405, EC 5.4.99.18). Catalysed by 5-(carboxyamino)imidazole ribonucleotide mutase: Dd586_2970.
  1-(5-Phospho-D-ribosyl)-5-amino-4-imidazolecarboxylate <=> 1-(5'-Phosphoribosyl)-5-amino-4-(N-succinocarboxamide)-imidazole. ATP + 1-(5-Phospho-D-ribosyl)-5-amino-4-imidazolecarboxylate + L-Aspartate <=> ADP + Orthophosphate + 1-(5'-Phosphoribosyl)-5-amino-4-(N-succinocarboxamide)-imidazole (R04591, EC 6.3.2.6). Catalysed by phosphoribosylaminoimidazole-succinocarboxamide synthase: Dd586_1118.
  1-(5'-Phosphoribosyl)-5-amino-4-(N-succinocarboxamide)-imidazole <=> 1-(5'-Phosphoribosyl)-5-amino-4-imidazolecarboxamide. 1-(5'-Phosphoribosyl)-5-amino-4-(N-succinocarboxamide)-imidazole <=> Fumarate + 1-(5'-Phosphoribosyl)-5-amino-4-imidazolecarboxamide (R04559, EC 4.3.2.2). Catalysed by adenylosuccinate lyase: Dd586_1929.
  1-(5'-Phosphoribosyl)-5-amino-4-imidazolecarboxamide <=> 1-(5'-Phosphoribosyl)-5-formamido-4-imidazolecarboxamide. 10-Formyltetrahydrofolate + 1-(5'-Phosphoribosyl)-5-amino-4-imidazolecarboxamide <=> Tetrahydrofolate + 1-(5'-Phosphoribosyl)-5-formamido-4-imidazolecarboxamide (R04560, EC 2.1.2.3). Catalysed by phosphoribosylaminoimidazolecarboxamide formyltransferase / IMP cyclohydrolase: Dd586_0239.
  5'-Phosphoribosylglycinamide <=> 5'-Phosphoribosyl-N-formylglycinamide. Formate + ATP + 5'-Phosphoribosylglycinamide <=> ADP + Orthophosphate + 5'-Phosphoribosyl-N-formylglycinamide (R06974, EC 6.3.1.21). Catalysed by phosphoribosylglycinamide formyltransferase 2: Dd586_2185.
  (2S,3S)-3-Hydroxy-2-methylbutanoyl-CoA <=> 2-Methylacetoacetyl-CoA. (2S,3S)-3-Hydroxy-2-methylbutanoyl-CoA + NAD+ <=> 2-Methylacetoacetyl-CoA + NADH + H+ (R04203, EC 1.1.1.35). Catalysed by 3-hydroxyacyl-CoA dehydrogenase / enoyl-CoA hydratase / 3-hydroxybutyryl-CoA epimerase: Dd586_2799; 3-hydroxyacyl-CoA dehydrogenase / enoyl-CoA hydratase / 3-hydroxybutyryl-CoA epimerase / enoyl-CoA isomerase: Dd586_0200.
  (2S,3S)-3-Hydroxy-2-methylbutanoyl-CoA <=> 2-Methylbut-2-enoyl-CoA. (2S,3S)-3-Hydroxy-2-methylbutanoyl-CoA <=> 2-Methylbut-2-enoyl-CoA + H2O (R04204, EC 4.2.1.17). Catalysed by 3-hydroxyacyl-CoA dehydrogenase / enoyl-CoA hydratase / 3-hydroxybutyryl-CoA epimerase: Dd586_2799; 3-hydroxyacyl-CoA dehydrogenase / enoyl-CoA hydratase / 3-hydroxybutyryl-CoA epimerase / enoyl-CoA isomerase: Dd586_0200.
  2-Octaprenyl-6-methoxy-1,4-benzoquinone <=> 2-Octaprenyl-3-methyl-6-methoxy-1,4-benzoquinone. 2-Octaprenyl-6-methoxy-1,4-benzoquinone + S-Adenosyl-L-methionine <=> 2-Octaprenyl-3-methyl-6-methoxy-1,4-benzoquinone + S-Adenosyl-L-homocysteine (R04990). Catalysed by demethylmenaquinone methyltransferase / 2-methoxy-6-polyprenyl-1,4-benzoquinol methylase: Dd586_0188.
  2-Octaprenyl-3-methyl-5-hydroxy-6-methoxy-1,4-benzoquinone <=> Ubiquinone-8. 2-Octaprenyl-3-methyl-5-hydroxy-6-methoxy-1,4-benzoquinone + S-Adenosyl-L-methionine <=> Ubiquinone-8 + S-Adenosyl-L-homocysteine (R05614, EC 2.1.1.64). Catalysed by 2-polyprenyl-6-hydroxyphenyl methylase / 3-demethylubiquinone-9 3-methyltransferase: Dd586_1080.
  meso-2,3-Butanediol <=> (R)-Acetoin. meso-2,3-Butanediol + NAD+ <=> (R)-Acetoin + NADH + H+ (R10505, EC 1.1.1.-). Catalysed by meso-butanediol dehydrogenase / (S,S)-butanediol dehydrogenase / diacetyl reductase: Dd586_0445, Dd586_3192.
  Links Sinigrin and Sinigrin-6-phosphate. Sinigrin + Protein N(pi)-phospho-L-histidine <=> Sinigrin-6-phosphate + Protein histidine (R13791, EC 2.7.1.-). Catalysed by beta-glucoside PTS system EIICBA component: Dd586_1659, Dd586_4209.
  UDP-glucose <=> D-Glucose 1-phosphate. UTP + D-Glucose 1-phosphate <=> Diphosphate + UDP-glucose (R00289, EC 2.7.7.9). Catalysed by UTP--glucose-1-phosphate uridylyltransferase: Dd586_1254, Dd586_2147.
  UDP-glucose <=> Amylose. UDP-glucose + Amylose <=> UDP + Amylose (R00292, EC 2.4.1.11). Catalysed by glycogen synthase: Dd586_1238, Dd586_1239.
  D-Fructose <=> D-Fructose 6-phosphate. ATP + D-Fructose <=> ADP + D-Fructose 6-phosphate (R00760, EC 2.7.1.4). Catalysed by fructokinase: Dd586_0346, Dd586_0987.
  Sucrose <=> D-Fructose. Sucrose + H2O <=> D-Fructose + D-Glucose (R00801, EC 3.2.1.20, 3.2.1.26). Catalysed by alpha-glucosidase: Dd586_1606; beta-fructofuranosidase: Dd586_0343.
  Enzyme N6-(dihydrolipoyl)lysine + NAD+ <=> Enzyme N6-(lipoyl)lysine + NADH + H+ (R07618, EC 1.8.1.4). Catalysed by dihydrolipoyl dehydrogenase: Dd586_3506.
  Sinigrin-6-phosphate + H2O <=> Allyl isothiocyanate + Sulfate + D-Glucose 6-phosphate (R13792, EC 3.2.1.86). Catalysed by 6-phospho-beta-glucosidase: Dd586_0376, Dd586_1660, Dd586_3407, Dd586_4210.

Other genes on the map
  Dd586_3835: Thiosulfate sulfurtransferase [K02439; EC 2.8.1.1]
  Dd586_1583: fatty acid/phospholipid synthesis protein PlsX [K03621; EC 2.3.1.274]
  Dd586_3986: N-carbamoylputrescine amidase [K12251; EC 3.5.1.53]
  Dd586_0610: Sterol-binding domain protein [K24843]
  Dd586_2584: IucA/IucC family protein [K28704; EC 6.3.2.-]
  Dd586_2583: Diaminopimelate decarboxylase [K28705; EC 4.1.1.-]

Modules complete in this genome
  Valine/isoleucine biosynthesis, pyruvate => valine / 2-oxobutanoate => isoleucine (M00019)
  Cysteine biosynthesis, serine => cysteine (M00021)
  Shikimate pathway, phosphoenolpyruvate + erythrose-4P => chorismate (M00022)
  Tryptophan biosynthesis, chorismate => tryptophan (M00023)
  Phenylalanine biosynthesis, chorismate => phenylpyruvate => phenylalanine (M00024)
  Riboflavin biosynthesis, plants and bacteria, GTP => riboflavin/FMN/FAD (M00125)
  Histidine biosynthesis, PRPP => histidine (M00026)
  Glyoxylate cycle (M00012)
  Menaquinone biosynthesis, chorismate (+ polyprenyl-PP) => menaquinol (M00116)
  Ubiquinone biosynthesis, prokaryotes, chorismate (+ polyprenyl-PP) => ubiquinol (M00117)
  Pantothenate biosynthesis, valine/L-aspartate => pantothenate (M00119)
  Threonine biosynthesis, aspartate => homoserine => threonine (M00018)
  Heme biosynthesis, plants and bacteria, glutamate => heme (M00121)
  Leucine biosynthesis, 2-oxoisovalerate => 2-oxoisocaproate (M00432)
  Siroheme biosynthesis, glutamyl-tRNA => siroheme (M00846)
  dTDP-L-Rha biosynthesis, Glc-1P => dTDP-L-Rha (M00793)
  Ubiquinone biosynthesis, O2-independent, prokaryotes, chorismate (+ polyprenyl-PP) => ubiquinol (M00989)
  Achromobactin biosynthesis, serine + citrate => achromobactin (M01058)
